Inositol phosphate metabolism - Streptococcus dysgalactiae subsp. equisimilis ATCC 12394
KEGG pathway sdg00562
Organism: Streptococcus dysgalactiae subsp. equisimilis ATCC 12394 (Prokaryotes > Bacteria > Bacilli > Streptococcus)
Projected from a reference pathway through KEGG orthologs, so not all of it need apply to this organism.
Class: Metabolism > Carbohydrate metabolism

Reactions
  1D-myo-Inositol 3-phosphate => myo-Inositol. 1D-myo-Inositol 3-phosphate + H2O <=> myo-Inositol + Orthophosphate (R01187, EC 3.1.3.25). Catalysed by myo-inositol-1(or 4)-monophosphatase: SDE12394_05940.
  Inositol 1-phosphate => myo-Inositol. Inositol 1-phosphate + H2O <=> myo-Inositol + Orthophosphate (R01185, EC 3.1.3.25). Catalysed by myo-inositol-1(or 4)-monophosphatase: SDE12394_05940.
  Glycerone phosphate => D-Glyceraldehyde 3-phosphate. D-Glyceraldehyde 3-phosphate <=> Glycerone phosphate (R01015, EC 5.3.1.1). Catalysed by triosephosphate isomerase (TIM): tpiA (SDE12394_03375), SDE12394_01455.
  myo-Inositol 4-phosphate => myo-Inositol. myo-Inositol 4-phosphate + H2O <=> myo-Inositol + Orthophosphate (R01186, EC 3.1.3.25). Catalysed by myo-inositol-1(or 4)-monophosphatase: SDE12394_05940.
  scyllo-Inositol <=> 2,4,6/3,5-Pentahydroxycyclohexanone. scyllo-Inositol + NADP+ <=> 2,4,6/3,5-Pentahydroxycyclohexanone + NADPH + H+ (R09954, EC 1.1.1.-). Catalysed by scyllo-inositol 2-dehydrogenase (NADP+): SDE12394_02340.
